Pathway: Metabolic pathways - Rickettsia rickettsii Arizona (part 2 of 3)
KEGG pathway rra01100
Organism: Rickettsia rickettsii Arizona (Prokaryotes > Bacteria > Alphaproteobacteria > Rickettsia)
The steps and any description are KEGG's general ones. This genome's genes are matched to them by orthology.

KDO2-lipid A biosynthesis, Raetz pathway, LpxL-LpxM type (module M00060, partly present):
7) 2,3,2'3'-Tetrakis(3-hydroxytetradecanoyl)-D-glucosaminyl-1,6-beta-D-glucosamine 1,4'-bisphosphate <=> 3-Deoxy-D-manno-octulosonyl-lipid IV(A). 2,3,2'3'-Tetrakis(3-hydroxytetradecanoyl)-D-glucosaminyl-1,6-beta-D-glucosamine 1,4'-bisphosphate + CMP-3-deoxy-D-manno-octulosonate <=> 3-Deoxy-D-manno-octulosonyl-lipid IV(A) + CMP (R04658, EC 2.4.99.12). Catalysed by 3-deoxy-D-manno-octulosonic-acid transferase: RPO_00685.
8) 3-Deoxy-D-manno-octulosonyl-lipid IV(A) <=> KDO2-lipid IVA. 3-Deoxy-D-manno-octulosonyl-lipid IV(A) + CMP-3-deoxy-D-manno-octulosonate <=> KDO2-lipid IVA + CMP (R05074, EC 2.4.99.13). Catalysed by 3-deoxy-D-manno-octulosonic-acid transferase: RPO_00685.
9) KDO2-lipid IVA <=> Lauroyl-KDO2-lipid IV(A). Dodecanoyl-[acyl-carrier protein] + KDO2-lipid IVA <=> Lauroyl-KDO2-lipid IV(A) + Acyl-carrier protein (R05146, EC 2.3.1.241). Catalysed by Kdo2-lipid IVA lauroyltransferase/acyltransferase: RPO_06125.
10) Lauroyl-KDO2-lipid IV(A) <=> KDO2-lipid A. Reaction R05075. No gene is listed for this step.

Lysine biosynthesis, succinyl-DAP pathway, aspartate => lysine (module M00016, partly present):
1) L-Aspartate <=> 4-Phospho-L-aspartate. ATP + L-Aspartate <=> ADP + 4-Phospho-L-aspartate (R00480, EC 2.7.2.4). Catalysed by aspartate kinase: RPO_06455.
2) 4-Phospho-L-aspartate <=> L-Aspartate 4-semialdehyde. L-Aspartate 4-semialdehyde + Orthophosphate + NADP+ <=> 4-Phospho-L-aspartate + NADPH + H+ (R02291, EC 1.2.1.11). Catalysed by aspartate-semialdehyde dehydrogenase: RPO_02420.
3) L-Aspartate 4-semialdehyde <=> (2S,4S)-4-Hydroxy-2,3,4,5-tetrahydrodipicolinate. L-Aspartate 4-semialdehyde + Pyruvate <=> (2S,4S)-4-Hydroxy-2,3,4,5-tetrahydrodipicolinate + H2O (R10147, EC 4.3.3.7). Catalysed by 4-hydroxy-tetrahydrodipicolinate synthase: RPO_03345.
4) (2S,4S)-4-Hydroxy-2,3,4,5-tetrahydrodipicolinate <=> 2,3,4,5-Tetrahydrodipicolinate. 2,3,4,5-Tetrahydrodipicolinate + NAD+ + H2O <=> (2S,4S)-4-Hydroxy-2,3,4,5-tetrahydrodipicolinate + NADH + H+ (R04198, EC 1.17.1.8). Catalysed by 4-hydroxy-tetrahydrodipicolinate reductase: RPO_01080. Alternatively: 2,3,4,5-Tetrahydrodipicolinate + NADP+ + H2O <=> (2S,4S)-4-Hydroxy-2,3,4,5-tetrahydrodipicolinate + NADPH + H+ (R04199, EC 1.17.1.8). Catalysed by 4-hydroxy-tetrahydrodipicolinate reductase: RPO_01080.
5) 2,3,4,5-Tetrahydrodipicolinate <=> N-Succinyl-2-L-amino-6-oxoheptanedioate. Succinyl-CoA + 2,3,4,5-Tetrahydrodipicolinate + H2O <=> CoA + N-Succinyl-2-L-amino-6-oxoheptanedioate (R04365, EC 2.3.1.117). Catalysed by 2,3,4,5-tetrahydropyridine-2,6-dicarboxylate N-succinyltransferase: dapD (RPO_01385).
6) N-Succinyl-2-L-amino-6-oxoheptanedioate <=> N-Succinyl-LL-2,6-diaminoheptanedioate. Reaction R04475. No gene is listed for this step.
7) N-Succinyl-LL-2,6-diaminoheptanedioate <=> LL-2,6-Diaminoheptanedioate. N-Succinyl-LL-2,6-diaminoheptanedioate + H2O <=> Succinate + LL-2,6-Diaminoheptanedioate (R02734, EC 3.5.1.18). Catalysed by succinyl-diaminopimelate desuccinylase: RPO_07450.
8) LL-2,6-Diaminoheptanedioate <=> meso-2,6-Diaminoheptanedioate (R02735, EC 5.1.1.7). Catalysed by diaminopimelate epimerase: dapF (RPO_03260).
9) meso-2,6-Diaminoheptanedioate <=> L-Lysine. Reaction R00451. No gene is listed for this step.

Pimeloyl-ACP biosynthesis, BioC-BioH pathway, malonyl-ACP => pimeloyl-ACP (module M00572, partly present):
1) Malonyl-[acyl-carrier protein] <=> Malonyl-[acp] methyl ester. Reaction R09543. No gene is listed for this step.
2) Malonyl-[acp] methyl ester <=> 3-Ketoglutaryl-[acp] methyl ester. Malonyl-[acp] methyl ester + Malonyl-[acyl-carrier protein] <=> 3-Ketoglutaryl-[acp] methyl ester + CO2 + Acyl-carrier protein (R10115, EC 2.3.1.179). Catalysed by 3-oxoacyl-[acyl-carrier-protein] synthase II: RPO_06560.
3) 3-Ketoglutaryl-[acp] methyl ester <=> 3-Hydroxyglutaryl-[acp] methyl ester. 3-Ketoglutaryl-[acp] methyl ester + NADPH + H+ <=> 3-Hydroxyglutaryl-[acp] methyl ester + NADP+ (R10116, EC 1.1.1.100). Catalysed by 3-oxoacyl-[acyl-carrier protein] reductase: fabG.
4) 3-Hydroxyglutaryl-[acp] methyl ester <=> Enoylglutaryl-[acp] methyl ester. 3-Hydroxyglutaryl-[acp] methyl ester <=> Enoylglutaryl-[acp] methyl ester + H2O (R10117, EC 4.2.1.59). Catalysed by 3-hydroxyacyl-[acyl-carrier-protein] dehydratase: fabZ.
5) Enoylglutaryl-[acp] methyl ester <=> Glutaryl-[acp] methyl ester. Enoylglutaryl-[acp] methyl ester + NADPH + H+ <=> Glutaryl-[acp] methyl ester + NADP+ (R10118, EC 1.3.1.10). Catalysed by enoyl-[acyl-carrier protein] reductase I: RPO_02785.
6) Glutaryl-[acp] methyl ester <=> 3-Ketopimeloyl-[acp] methyl ester. Glutaryl-[acp] methyl ester + Malonyl-[acyl-carrier protein] <=> 3-Ketopimeloyl-[acp] methyl ester + CO2 + Acyl-carrier protein (R10119, EC 2.3.1.179). Catalysed by 3-oxoacyl-[acyl-carrier-protein] synthase II: RPO_06560.
7) 3-Ketopimeloyl-[acp] methyl ester <=> 3-Hydroxypimeloyl-[acp] methyl ester. 3-Ketopimeloyl-[acp] methyl ester + NADPH + H+ <=> 3-Hydroxypimeloyl-[acp] methyl ester + NADP+ (R10120, EC 1.1.1.100). Catalysed by 3-oxoacyl-[acyl-carrier protein] reductase: fabG.
8) 3-Hydroxypimeloyl-[acp] methyl ester <=> Enoylpimeloyl-[acp] methyl ester. 3-Hydroxypimeloyl-[acp] methyl ester <=> Enoylpimeloyl-[acp] methyl ester + H2O (R10121, EC 4.2.1.59). Catalysed by 3-hydroxyacyl-[acyl-carrier-protein] dehydratase: fabZ.
9) Enoylpimeloyl-[acp] methyl ester <=> Pimeloyl-[acyl-carrier protein] methyl ester. Enoylpimeloyl-[acp] methyl ester + NADPH + H+ <=> Pimeloyl-[acyl-carrier protein] methyl ester + NADP+ (R10122, EC 1.3.1.10). Catalysed by enoyl-[acyl-carrier protein] reductase I: RPO_02785.
10) Pimeloyl-[acyl-carrier protein] methyl ester <=> Pimeloyl-[acyl-carrier protein]. Reaction R09725. No gene is listed for this step.

Ubiquinone biosynthesis, prokaryotes, chorismate (+ polyprenyl-PP) => ubiquinol (module M00117, partly present):
1) Chorismate <=> 4-Hydroxybenzoate. Reaction R01302. No gene is listed for this step.
2) 4-Hydroxybenzoate + all-trans-Polyprenyl diphosphate <=> 4-Hydroxy-3-polyprenylbenzoate. all-trans-Polyprenyl diphosphate + 4-Hydroxybenzoate <=> 4-Hydroxy-3-polyprenylbenzoate + Diphosphate (R05000, EC 2.5.1.39). Catalysed by 4-hydroxybenzoate polyprenyltransferase: ubiA (RPO_05875).
3) 4-Hydroxy-3-polyprenylbenzoate <=> 2-Polyprenylphenol. 2-Polyprenylphenol + CO2 <=> 4-Hydroxy-3-polyprenylbenzoate (R04985, EC 4.1.1.98). Catalysed by 4-hydroxy-3-polyprenylbenzoate decarboxylase: RPO_07025; flavin prenyltransferase: RPO_04490.
4) 2-Polyprenylphenol <=> 2-Polyprenyl-6-hydroxyphenol. Reaction R08768. No gene is listed for this step.
5) 2-Polyprenyl-6-hydroxyphenol <=> 2-Polyprenyl-6-methoxyphenol. 2-Polyprenyl-6-hydroxyphenol + S-Adenosyl-L-methionine <=> 2-Polyprenyl-6-methoxyphenol + S-Adenosyl-L-homocysteine (R08769, EC 2.1.1.222). Catalysed by 2-polyprenyl-6-hydroxyphenyl methylase / 3-demethylubiquinone-9 3-methyltransferase: RPO_05365.
6) 2-Polyprenyl-6-methoxyphenol <=> 2-Methoxy-6-all-trans-polyprenyl-1,4-benzoquinol. 2-Polyprenyl-6-methoxyphenol + Oxygen <=> 2-Methoxy-6-all-trans-polyprenyl-1,4-benzoquinol + H2O (R12658, EC 1.14.13.-). Catalysed by 2-octaprenyl-6-methoxyphenol hydroxylase: RPO_04770.
7) 2-Methoxy-6-all-trans-polyprenyl-1,4-benzoquinol <=> 5-Methoxy-2-methyl-3-(all-trans-polyprenyl)benzene-1,4-diol. S-Adenosyl-L-methionine + 2-Methoxy-6-all-trans-polyprenyl-1,4-benzoquinol <=> S-Adenosyl-L-homocysteine + 5-Methoxy-2-methyl-3-(all-trans-polyprenyl)benzene-1,4-diol (R09737, EC 2.1.1.201). Catalysed by demethylmenaquinone methyltransferase / 2-methoxy-6-polyprenyl-1,4-benzoquinol methylase: ubiE (RPO_05785).
8) 5-Methoxy-2-methyl-3-(all-trans-polyprenyl)benzene-1,4-diol <=> 3-Demethylubiquinol. 5-Methoxy-2-methyl-3-(all-trans-polyprenyl)benzene-1,4-diol + Reduced acceptor + Oxygen <=> 3-Demethylubiquinol + Acceptor + H2O (R12067, EC 1.14.99.60). Catalysed by 3-demethoxyubiquinol 3-hydroxylase: RPO_01360.
9) 3-Demethylubiquinol <=> Ubiquinol. S-Adenosyl-L-methionine + 3-Demethylubiquinol <=> S-Adenosyl-L-homocysteine + Ubiquinol (R12657, EC 2.1.1.64). Catalysed by 2-polyprenyl-6-hydroxyphenyl methylase / 3-demethylubiquinone-9 3-methyltransferase: RPO_05365.

Heme biosynthesis, plants and bacteria, glutamate => heme (module M00121, partly present):
1) L-Glutamate <=> L-Glutamyl-tRNA(Glu). tRNA(Glu) + L-Glutamate + ATP <=> L-Glutamyl-tRNA(Glu) + Diphosphate + AMP (R05578, EC 6.1.1.17). Catalysed by glutamyl-tRNA synthetase: RPO_02525, gltX (RPO_05370).
2) L-Glutamyl-tRNA(Glu) <=> (S)-4-Amino-5-oxopentanoate. Reaction R04109. No gene is listed for this step.
3) (S)-4-Amino-5-oxopentanoate <=> 5-Aminolevulinate. Reaction R02272. No gene is listed for this step.
4) 5-Aminolevulinate <=> Porphobilinogen. 2 5-Aminolevulinate <=> Porphobilinogen + 2 H2O (R00036, EC 4.2.1.24). Catalysed by porphobilinogen synthase: RPO_04465.
5) Porphobilinogen <=> Hydroxymethylbilane. 4 Porphobilinogen + H2O <=> Hydroxymethylbilane + 4 Ammonia (R00084, EC 2.5.1.61). Catalysed by hydroxymethylbilane synthase: hemC (RPO_04255).
6) Hydroxymethylbilane <=> Uroporphyrinogen III. Reaction R03165. No gene is listed for this step.
7) Uroporphyrinogen III <=> Coproporphyrinogen III. Uroporphyrinogen III <=> Coproporphyrinogen III + 4 CO2 (R03197, EC 4.1.1.37). Catalysed by uroporphyrinogen decarboxylase: hemE (RPO_07575).
8) Coproporphyrinogen III <=> Protoporphyrinogen IX. Coproporphyrinogen III + Oxygen <=> Protoporphyrinogen IX + 2 CO2 + 2 H2O (R03220, EC 1.3.3.3). Catalysed by coproporphyrinogen III oxidase: RPO_07550.
9) Protoporphyrinogen IX <=> Protoporphyrin. Protoporphyrinogen IX + 3 Acceptor <=> Protoporphyrin + 3 Reduced acceptor (R12605, EC 1.3.99.-). Catalysed by protoporphyrinogen IX oxidase: RPO_07565.
10) Protoporphyrin <=> Heme. Protoporphyrin + Fe2+ <=> Heme + 2 H+ (R00310, EC 4.98.1.1). Catalysed by protoporphyrin/coproporphyrin ferrochelatase: hemH (RPO_07570).

CMP-KDO biosynthesis, ribulose-5P => CMP-KDO (module M00063, partly present):
1) D-Ribulose 5-phosphate <=> D-Arabinose 5-phosphate. D-Arabinose 5-phosphate <=> D-Ribulose 5-phosphate (R01530, EC 5.3.1.13). Catalysed by arabinose-5-phosphate isomerase: RPO_03740.
2) D-Arabinose 5-phosphate <=> 3-Deoxy-D-manno-octulosonate 8-phosphate. 3-Deoxy-D-manno-octulosonate 8-phosphate + Orthophosphate <=> Phosphoenolpyruvate + D-Arabinose 5-phosphate + H2O (R03254, EC 2.5.1.55). Catalysed by 2-dehydro-3-deoxyphosphooctonate aldolase (KDO 8-P synthase): RPO_00535.
3) 3-Deoxy-D-manno-octulosonate 8-phosphate <=> 3-Deoxy-D-manno-octulosonate. Reaction R03350. No gene is listed for this step.
4) 3-Deoxy-D-manno-octulosonate <=> CMP-3-deoxy-D-manno-octulosonate. CTP + 3-Deoxy-D-manno-octulosonate <=> Diphosphate + CMP-3-deoxy-D-manno-octulosonate (R03351, EC 2.7.7.38). Catalysed by 3-deoxy-manno-octulosonate cytidylyltransferase (CMP-KDO synthetase): RPO_02965.

C1-unit interconversion, prokaryotes (module M00140, partly present):
1) Tetrahydrofolate <=> 5,10-Methylenetetrahydrofolate. 5,10-Methylenetetrahydrofolate + Glycine + H2O <=> Tetrahydrofolate + L-Serine (R00945, EC 2.1.2.1). Catalysed by glycine hydroxymethyltransferase: glyA (RPO_06365).
2) 5,10-Methylenetetrahydrofolate <=> 5,10-Methenyltetrahydrofolate. 5,10-Methylenetetrahydrofolate + NADP+ <=> 5,10-Methenyltetrahydrofolate + NADPH (R01220, EC 1.5.1.5). Catalysed by methylenetetrahydrofolate dehydrogenase (NADP+) / methenyltetrahydrofolate cyclohydrolase: RPO_03610.
3) 5,10-Methenyltetrahydrofolate <=> 10-Formyltetrahydrofolate. 5,10-Methenyltetrahydrofolate + H2O <=> 10-Formyltetrahydrofolate + H+ (R01655, EC 3.5.4.9). Catalysed by methylenetetrahydrofolate dehydrogenase (NADP+) / methenyltetrahydrofolate cyclohydrolase: RPO_03610.
4) 10-Formyltetrahydrofolate <=> Tetrahydrofolate. Reaction R00943. No gene is listed for this step.

Fatty acid biosynthesis, initiation (module M00082, partly present):
1) Acetyl-CoA <=> Malonyl-CoA. Reaction R00742. No gene is listed for this step.
2) Malonyl-CoA <=> Malonyl-[acyl-carrier protein]. Malonyl-CoA + Acyl-carrier protein <=> CoA + Malonyl-[acyl-carrier protein] (R01626, EC 2.3.1.39). Catalysed by [acyl-carrier-protein] S-malonyltransferase: RPO_06250.
3) From the substrate of step 1: Acetyl-CoA <=> Acetyl-[acyl-carrier protein]. Reaction R01624. No gene is listed for this step.
4) Acetyl-[acyl-carrier protein] + Malonyl-[acyl-carrier protein] <=> Acetoacetyl-[acp]. Reaction R04355 (RPO_06560), as in step 1 of module M00083.
  Alternative to steps 3-4: Acetyl-CoA + Malonyl-[acyl-carrier protein] <=> Acetoacetyl-[acp]. Acetyl-CoA + Malonyl-[acyl-carrier protein] <=> Acetoacetyl-[acp] + CoA + CO2 (R10707, EC 2.3.1.180). Catalysed by 3-oxoacyl-[acyl-carrier-protein] synthase III: RPO_06620.

Adenine ribonucleotide biosynthesis, IMP => ADP,ATP (module M00049, partly present):
1) IMP <=> N6-(1,2-Dicarboxyethyl)-AMP. Reaction R01135. No gene is listed for this step.
2) N6-(1,2-Dicarboxyethyl)-AMP <=> AMP. Reaction R01083. No gene is listed for this step.
3) AMP <=> ADP. ATP + AMP <=> 2 ADP (R00127, EC 2.7.4.3). Catalysed by adenylate kinase: adk (RPO_05515).
4) ADP <=> ATP. ATP + NDP <=> ADP + Nucleoside triphosphate (R00331, EC 2.7.4.6). Catalysed by nucleoside-diphosphate kinase: ndk.

Guanine ribonucleotide biosynthesis, IMP => GDP,GTP (module M00050, partly present):
1) IMP <=> Xanthosine 5'-phosphate. Reaction R01130. No gene is listed for this step.
2) Xanthosine 5'-phosphate <=> GMP. Reaction R01230 or R01231. No gene is listed for this step.
3) GMP <=> GDP. ATP + GMP <=> ADP + GDP (R00332, EC 2.7.4.8). Catalysed by guanylate kinase: gmk (RPO_06585).
4) GDP <=> GTP. ATP + GDP <=> ADP + GTP (R00330, EC 2.7.4.6). Catalysed by nucleoside-diphosphate kinase: ndk.

GDP-Man biosynthesis, Man => GDP-Man (module M01015, partly present):
1) D-Mannose <=> D-Mannose 6-phosphate. Reaction R01326. No gene is listed for this step.
2) D-Mannose 6-phosphate <=> D-Mannose 1-phosphate (R01818, EC 5.4.2.8). Catalysed by phosphomannomutase: RPO_03720.
3) D-Mannose 1-phosphate <=> GDP-mannose. GTP + D-Mannose 1-phosphate <=> Diphosphate + GDP-mannose (R00885, EC 2.7.7.13). Catalysed by mannose-1-phosphate guanylyltransferase: RPO_05795.

Further reactions:
  Propanoyl-CoA <=> (S)-Methylmalonyl-CoA. ATP + Propanoyl-CoA + HCO3- <=> ADP + Orthophosphate + (S)-Methylmalonyl-CoA (R01859, EC 6.4.1.3). Catalysed by propionyl-CoA carboxylase alpha subunit: RPO_05335; propionyl-CoA carboxylase beta subunit: RPO_05340.
  Acetoacetyl-CoA <=> (R)-3-Hydroxybutanoyl-CoA. (R)-3-Hydroxybutanoyl-CoA + NADP+ <=> Acetoacetyl-CoA + NADPH + H+ (R01977, EC 1.1.1.36). Catalysed by acetoacetyl-CoA reductase: RPO_00330.
  D-Ribose 5-phosphate <=> D-Ribulose 5-phosphate (R01056, EC 5.3.1.6). Catalysed by ribose 5-phosphate isomerase B: RPO_02275.
  5'-Methylthioadenosine <=> S-Methyl-5-thio-D-ribose 1-phosphate. 5'-Methylthioadenosine + Orthophosphate <=> Adenine + S-Methyl-5-thio-D-ribose 1-phosphate (R01402, EC 2.4.2.28). Catalysed by purine-nucleoside/S-methyl-5'-thioadenosine phosphorylase / adenosine deaminase: RPO_03785.
  1-(5-Phospho-D-ribosyl)-5-amino-4-imidazolecarboxylate <=> 1-(5'-Phosphoribosyl)-5-amino-4-(N-succinocarboxamide)-imidazole. ATP + 1-(5-Phospho-D-ribosyl)-5-amino-4-imidazolecarboxylate + L-Aspartate <=> ADP + Orthophosphate + 1-(5'-Phosphoribosyl)-5-amino-4-(N-succinocarboxamide)-imidazole (R04591, EC 6.3.2.6). Catalysed by phosphoribosylaminoimidazole-succinocarboxamide synthase: RPO_01660.
  trans-Anhydromevalonate 5-phosphate <=> Isopentenyl phosphate. trans-Anhydromevalonate 5-phosphate <=> Isopentenyl phosphate + CO2 (R12895, EC 4.1.1.126). Catalysed by flavin prenyltransferase: RPO_04490.
  Isopentenyl diphosphate <=> Dimethylallyl diphosphate (R01123, EC 5.3.3.2). Catalysed by isopentenyl-diphosphate Delta-isomerase: RPO_04180.
  3-Methyl-2-oxobutanoic acid <=> L-Valine. L-Valine + 2-Oxoglutarate <=> 3-Methyl-2-oxobutanoic acid + L-Glutamate (R01214, EC 2.6.1.42). Catalysed by branched-chain amino acid aminotransferase: RPO_03340.
  (S)-3-Methyl-2-oxopentanoic acid <=> L-Isoleucine. L-Isoleucine + 2-Oxoglutarate <=> (S)-3-Methyl-2-oxopentanoic acid + L-Glutamate (R02199, EC 2.6.1.42). Catalysed by branched-chain amino acid aminotransferase: RPO_03340.
  5-Oxopentanoate <=> Glutarate. 5-Oxopentanoate + NAD+ + H2O <=> Glutarate + NADH + H+ (R02401, EC 1.2.1.20). Catalysed by succinate-semialdehyde dehydrogenase / glutarate-semialdehyde dehydrogenase: RPO_03505.
  Glycine <=> Ammonia. Glycine + Tetrahydrofolate + NAD+ <=> 5,10-Methylenetetrahydrofolate + Ammonia + CO2 + NADH + H+ (R01221, EC 1.4.1.27). Catalysed by dihydrolipoyl dehydrogenase: RPO_04325, RPO_06830.
  Guanosine <=> alpha-D-Ribose 1-phosphate. Guanosine + Orthophosphate <=> Guanine + alpha-D-Ribose 1-phosphate (R02147, EC 2.4.2.1). Catalysed by purine-nucleoside/S-methyl-5'-thioadenosine phosphorylase / adenosine deaminase: RPO_03785.
  Demethylmenaquinol <=> Menaquinol. Demethylmenaquinol + S-Adenosyl-L-methionine <=> Menaquinol + S-Adenosyl-L-homocysteine (R09736, EC 2.1.1.163). Catalysed by demethylmenaquinone methyltransferase / 2-methoxy-6-polyprenyl-1,4-benzoquinol methylase: ubiE.
  UDP-glucose <=> UDP-glucuronate. UDP-glucose + H2O + 2 NAD+ <=> UDP-glucuronate + 2 NADH + 2 H+ (R00286, EC 1.1.1.22). Catalysed by UDPglucose 6-dehydrogenase: RPO_06690.
  Coproporphyrin III <=> Fe-coproporphyrin III. Fe-coproporphyrin III + 2 H+ <=> Coproporphyrin III + Fe2+ (R11329, EC 4.99.1.9). Catalysed by protoporphyrin/coproporphyrin ferrochelatase: hemH.
  (Z)-But-2-ene-1,2,3-tricarboxylate <=> (2S,3R)-3-Hydroxybutane-1,2,3-tricarboxylate. (2S,3R)-3-Hydroxybutane-1,2,3-tricarboxylate <=> (Z)-But-2-ene-1,2,3-tricarboxylate + H2O (R04425, EC 4.2.1.99). Catalysed by aconitate hydratase A / 2-methylisocitrate dehydratase: RPO_06800.
  L-Leucine <=> 4-Methyl-2-oxopentanoate. L-Leucine + 2-Oxoglutarate <=> 4-Methyl-2-oxopentanoate + L-Glutamate (R01090, EC 2.6.1.42). Catalysed by branched-chain amino acid aminotransferase: RPO_03340.
  Oxaloacetate <=> L-Aspartate. L-Aspartate + 2-Oxoglutarate <=> Oxaloacetate + L-Glutamate (R00355, EC 2.6.1.1). Catalysed by aspartate aminotransferase: RPO_00695.
  Glycine <=> 5-Aminolevulinate. Succinyl-CoA + Glycine <=> 5-Aminolevulinate + CoA + CO2 (R00830, EC 2.3.1.37). Catalysed by 5-aminolevulinate synthase: RPO_07200.
  N-Acetyl-L-glutamate <=> N-Acetyl-L-glutamate 5-phosphate. ATP + N-Acetyl-L-glutamate <=> ADP + N-Acetyl-L-glutamate 5-phosphate (R02649, EC 2.7.2.8). Catalysed by acetylglutamate kinase: RPO_00800.
  Anthraniloyl-CoA <=> 2-Methylquinolin-4-ol. Anthraniloyl-CoA + 2 Malonyl-CoA <=> 2-Methylquinolin-4-ol + 3 CO2 + 3 CoA (R12049, EC 2.3.1.-). Catalysed by acyl carrier protein: acpP (RPO_06555).
  Adenosine <=> Inosine. Adenosine + H2O <=> Inosine + Ammonia (R01560, EC 3.5.4.4). Catalysed by purine-nucleoside/S-methyl-5'-thioadenosine phosphorylase / adenosine deaminase: RPO_03785.
  Inosine <=> Hypoxanthine. Inosine + Orthophosphate <=> Hypoxanthine + alpha-D-Ribose 1-phosphate (R01863, EC 2.4.2.1). Catalysed by purine-nucleoside/S-methyl-5'-thioadenosine phosphorylase / adenosine deaminase: RPO_03785.
  7,8-Dihydroneopterin 3'-triphosphate <=> 6-Pyruvoyltetrahydropterin. 7,8-Dihydroneopterin 3'-triphosphate <=> 6-Pyruvoyltetrahydropterin + Triphosphate (R04286, EC 4.2.3.12). Catalysed by 6-pyruvoyltetrahydropterin/6-carboxytetrahydropterin synthase: RPO_01285.
  N-Acetyl-alpha-D-glucosamine 1-phosphate <=> UDP-N-acetyl-alpha-D-glucosamine. UTP + N-Acetyl-alpha-D-glucosamine 1-phosphate <=> Diphosphate + UDP-N-acetyl-alpha-D-glucosamine (R00416, EC 2.7.7.23). Catalysed by UDP-N-acetylglucosamine pyrophosphorylase: RPO_04390.
  UDP-N-acetyl-alpha-D-glucosamine <=> UDP-N-acetyl-3-(1-carboxyvinyl)-D-glucosamine. Phosphoenolpyruvate + UDP-N-acetyl-alpha-D-glucosamine <=> UDP-N-acetyl-3-(1-carboxyvinyl)-D-glucosamine + Orthophosphate (R00660, EC 2.5.1.7). Catalysed by UDP-N-acetylglucosamine 1-carboxyvinyltransferase: RPO_04935.
  UDP-N-acetyl-3-(1-carboxyvinyl)-D-glucosamine <=> UDP-N-acetylmuramate. UDP-N-acetylmuramate + NAD+ <=> UDP-N-acetyl-3-(1-carboxyvinyl)-D-glucosamine + NADH + H+ (R03191, EC 1.3.1.98). Catalysed by UDP-N-acetylmuramate dehydrogenase: murB (RPO_01885).
  UDP-N-acetyl-3-(1-carboxyvinyl)-D-glucosamine <=> UDP-N-acetylmuramate. UDP-N-acetylmuramate + NADP+ <=> UDP-N-acetyl-3-(1-carboxyvinyl)-D-glucosamine + NADPH + H+ (R03192, EC 1.3.1.98). Catalysed by UDP-N-acetylmuramate dehydrogenase: murB.
  Ammonia <=> L-Glutamine. ATP + L-Glutamate + Ammonia <=> ADP + Orthophosphate + L-Glutamine (R00253, EC 6.3.1.2). Catalysed by glutamine synthetase: RPO_03780.
  (2R)-3-Sulfolactate <=> 3-Sulfopyruvate. (2R)-3-Sulfolactate + NAD+ <=> 3-Sulfopyruvate + NADH + H+ (R07136, EC 1.1.1.37). Catalysed by malate dehydrogenase: RPO_02935.
  L-Tyrosine <=> 3-(4-Hydroxyphenyl)pyruvate. L-Tyrosine + 2-Oxoglutarate <=> 3-(4-Hydroxyphenyl)pyruvate + L-Glutamate (R00734, EC 2.6.1.1). Catalysed by aspartate aminotransferase: RPO_00695.
  Dephospho-CoA <=> CoA. ATP + Dephospho-CoA <=> ADP + CoA (R00130, EC 2.7.1.24). Catalysed by dephospho-CoA kinase: coaE (RPO_06220).
  1D-myo-Inositol 3-phosphate <=> myo-Inositol. 1D-myo-Inositol 3-phosphate + H2O <=> myo-Inositol + Orthophosphate (R01187, EC 3.1.3.25). Catalysed by myo-inositol-1(or 4)-monophosphatase: RPO_01830.
  Dihydrolipoylprotein <=> Lipoylprotein. Dihydrolipoylprotein + NAD+ <=> Lipoylprotein + NADH + H+ (R03815, EC 1.8.1.4). Catalysed by dihydrolipoyl dehydrogenase: RPO_04325, RPO_06830.
  UDP-alpha-D-galactose <=> UDP-glucose. UDP-glucose <=> UDP-alpha-D-galactose (R00291, EC 5.1.3.2). Catalysed by UDP-glucose 4-epimerase: RPO_02585.
  1-Acyl-sn-glycerol 3-phosphate <=> Phosphatidate. Phosphatidate + CoA <=> 1-Acyl-sn-glycerol 3-phosphate + Acyl-CoA (R02241, EC 2.3.1.51). Catalysed by 1-acyl-sn-glycerol-3-phosphate acyltransferase: RPO_04000.
  dTDP-4-dehydro-beta-L-rhamnose <=> dTDP-L-rhamnose. dTDP-L-rhamnose + NADP+ <=> dTDP-4-dehydro-beta-L-rhamnose + NADPH + H+ (R02777, EC 1.1.1.133). Catalysed by dTDP-4-dehydrorhamnose reductase: RPO_02580.
  UDP-2-acetamido-2,6-dideoxy-beta-L-talose <=> UDP-N-acetyl-beta-L-fucosamine (R10676, EC 5.1.3.28). Catalysed by UDP-N-acetyl-L-fucosamine synthase: RPO_02590.
  Phenylpyruvate <=> L-Phenylalanine. L-Phenylalanine + 2-Oxoglutarate <=> Phenylpyruvate + L-Glutamate (R00694, EC 2.6.1.1). Catalysed by aspartate aminotransferase: RPO_00695.
  Succinate semialdehyde <=> Succinate. Succinate semialdehyde + NAD+ + H2O <=> Succinate + NADH + H+ (R00713, EC 1.2.1.16). Catalysed by succinate-semialdehyde dehydrogenase / glutarate-semialdehyde dehydrogenase: RPO_03505.
  Succinate semialdehyde <=> Succinate. Succinate semialdehyde + NADP+ + H2O <=> Succinate + NADPH + H+ (R00714, EC 1.2.1.16, 1.2.1.79). Catalysed by succinate-semialdehyde dehydrogenase / glutarate-semialdehyde dehydrogenase: RPO_03505.
  Ubiquinone + NADH + H+ => Ubiquinol + NAD+. Ubiquinone + NADH + H+ + 4 H+ <=> Ubiquinol + NAD+ + 4 H+ (R11945, EC 7.1.1.2). Catalysed by NADH-quinone oxidoreductase subunit A: RPO_02745; NADH-quinone oxidoreductase subunit B: RPO_02740; NADH-quinone oxidoreductase subunit C: RPO_02735; NADH-quinone oxidoreductase subunit D: RPO_02730; NADH-quinone oxidoreductase subunit E: RPO_02725; NADH-quinone oxidoreductase subunit F: RPO_00890; NADH-quinone oxidoreductase subunit G: RPO_06790; NADH-quinone oxidoreductase subunit H: RPO_06785; NADH-quinone oxidoreductase subunit I: RPO_06780; NADH-quinone oxidoreductase subunit J: RPO_06755; NADH-quinone oxidoreductase subunit K: RPO_06760; NADH-quinone oxidoreductase subunit L: RPO_06765; NADH-quinone oxidoreductase subunit M: RPO_06770; NADH-quinone oxidoreductase subunit N: RPO_04455.
  2-Oxoadipate <=> Glutaryl-CoA. 2-Oxoadipate + CoA + NAD+ <=> Glutaryl-CoA + CO2 + NADH + H+ (R01933, EC 1.2.1.-). Catalysed by dihydrolipoyl dehydrogenase: RPO_04325, RPO_06830; 2-oxoglutarate dehydrogenase E2 component (dihydrolipoamide succinyltransferase): RPO_01290.
